filtered-Reactions.tbl (DriesClose/Validation-PaRMMoSaHN): 2,4,6-trichlorophenol degradation
Organism: an organism or community that the file does not name
3 reactions and 1 gene.

1. 3-oxoadipate:NAD+ oxidoreductase (rxn02141_c0), EC 1.3.1.32
   H+ + NADH + Maleylacetate => NAD + 3-Oxoadipate  (cytosol)
   Genes: OCPOBL_13455

2. 3-oxoadipate:NADP+ oxidoreductase (rxn02142_c0), EC 1.3.1.32
   H+ + NADPH + Maleylacetate => NADP + 3-Oxoadipate  (cytosol)
   Genes: OCPOBL_13455

3. maleylacetate reductase (rxn16086_c0), EC 1.3.1.32
   H+ + NADH + 5-Methylmaleylacetate => NAD + 2-Methyl-3-oxoadipate  (cytosol)
   Genes: OCPOBL_13455